AGORA2 Lactobacillus salivarius NIAS840: Aminosugar metabolism
Organism: Lactobacillus salivarius NIAS840
17 reactions and 27 genes.
Reactions are grouped by the subsystem they have in other AGORA2 strains.

- N,N-diacetylchitobiose + H2O <=> 2 N-acetyl-D-glucosamine in the cytoplasm. Hexosaminidase (EC 3.2.1.52), encoded by NIAS840_RS02790.
- UDP-glucosamine <=> UDP-galactosamine in the cytoplasm. UDPglucosamine 4-epimerase, encoded by NIAS840_RS04080 or NIAS840_RS02815 or NIAS840_RS02465.
- N-Acetyl-D-glucosamine 1-phosphate + H+ + UTP => Diphosphate + UDP-N-acetyl-alpha-D-glucosamine(2-) in the cytoplasm. UDP-N-Acetylglucosamine Diphosphorylase (EC 2.7.7.23), encoded by 1029822.3.36_5_4.peg.
- UDP-N-acetyl-alpha-D-glucosamine(2-) <=> UDP-N-acetyl-D-mannosamine in the cytoplasm. UDP-N-acetylglucosamine 2-epimerase (EC 5.1.3.14), encoded by WP_034990249.1 or NIAS840_RS01365.
- UDP-N-acetyl-D-mannosamine + Undecaprenyl diphospho N-acetyl-glucosamine <=> N-Acetyl-beta-D-mannosaminyl-1,4-N-acetyl-D- glucosaminyldiphosphoundecaprenol + H+ + UDP in the cytoplasm. beta-1,4-N-acetylmannosaminyltransferase (EC 2.4.1.187), encoded by NIAS840_RS07560.
- H2O + UDP-N-acetyl-alpha-D-glucosamine(2-) <=> N-acetyl-D-mannosamine + H+ + UDP in the cytoplasm. UDP-N-acetyl-D-glucosamine 2-epimerase (Hydrolysis) (EC 3.2.1.183, 5.1.3.14, 5.1.3.7), encoded by NIAS840_RS01365 or WP_034990249.1.
- N-acetyl-D-mannosamine + H2O + Phosphoenolpyruvate => N-acetylneuraminate + phosphate in the cytoplasm. N-acetylneuraminate synthase (EC 2.5.1.56, 4.1.3.19), encoded by WP_003705823.1.
- N-acetylneuraminate => N-acetyl-D-mannosamine + Pyruvate in the cytoplasm. N-Acetylneuraminate lyase (EC 4.1.3.3), encoded by NIAS840_RS09865 or WP_003707008.1 or WP_003707008.1 or NIAS840_RS09865.
- N-acetyl-D-mannosamine + ATP => N-acetyl-D-mannosamine 6-phosphate(2-) + ADP + H+ in the cytoplasm. N-Acetyl-D-Mannosamine Kinase (EC 2.7.1.60), encoded by NIAS840_RS09870.
- N-acetyl-D-mannosamine 6-phosphate(2-) + H2O + Phosphoenolpyruvate => N-Acetylneuraminate 9-phosphate + phosphate in the cytoplasm. N-Acetylneuraminate 9-Phosphate Pyruvate-Lyase (Pyruvate-Phosphorylating) (EC 2.5.1.57), encoded by WP_003705823.1.
- N-acetyl-D-mannosamine 6-phosphate(2-) <=> N-acetyl-D-glucosamine 6-phosphate(2-) in the cytoplasm. N-acetylmannosamine 6-phosphate epimerase (EC 5.1.3.9), encoded by WP_003707006.1 or NIAS840_RS09860.
- N-acetyl-D-glucosamine 6-phosphate(2-) + H2O => Acetate + D-Glucosamine 6-phosphate in the cytoplasm. N-Acetylglucosamine-6-Phosphate Deacetylase (EC 3.5.1.25), encoded by NIAS840_RS02285 or WP_003705369.1.
- D-Glucosamine 6-phosphate + H2O => D-Fructose 6-phosphate + Ammonium in the cytoplasm. Glucosamine-6-Phosphate Deaminase (EC 3.5.99.6), encoded by nagB [WP_003705368.1] or NIAS840_RS02280.
- D-Fructose 6-phosphate + L-glutamine => D-Glucosamine 6-phosphate + L-glutamate in the cytoplasm. Glutamine-Fructose-6-Phosphate Transaminase (EC 2.6.1.16), encoded by 1029822.3.603.peg.
- UDP-N-acetyl-alpha-D-glucosamine(2-) <=> UDP-N-acetyl-D-galactosamine(2-) in the cytoplasm. UDP-N-Acetylglucosamine 4-Epimerase (EC 5.1.3.7), encoded by NIAS840_RS04080 or NIAS840_RS02465 or NIAS840_RS02815.
- Phosphoenolpyruvate + UDP-N-acetyl-alpha-D-glucosamine(2-) <=> phosphate + UDP-N-acetyl-3-O-(1-carboxyvinyl)-D-glucosamine in the cytoplasm. UDP-N-acetylglucosamine 1-carboxyvinyltransferase (EC 2.5.1.7), encoded by NIAS840_RS00030 or PTA89_RS01535 [WP_003699603.1] or WP_003699949.1 or NIAS840_RS05360.
- UDP-D-galactose(2-) => UDP-D-galacto-1,4-furanose in the cytoplasm. UDPgalactopyranose mutase (EC 5.4.99.9), encoded by NIAS840_RS08435 or WP_003705447.1 or WP_003706706.1 or NIAS840_RS02660.

Genes: WP_003705823.1, NIAS840_RS09865, WP_003707008.1, NIAS840_RS02285, WP_003705369.1, NIAS840_RS02790, WP_003707006.1, NIAS840_RS09860, NIAS840_RS09870, NIAS840_RS04080, NIAS840_RS02815, NIAS840_RS02465, nagB, NIAS840_RS02280, 1029822.3.603.peg, NIAS840_RS07560, WP_034990249.1, NIAS840_RS01365, NIAS840_RS00030, PTA89_RS01535, WP_003699949.1, NIAS840_RS05360, 1029822.3.36_5_4.peg, NIAS840_RS08435, WP_003705447.1, WP_003706706.1, NIAS840_RS02660